Porphyrin and chlorophyll metabolism in Arabidopsis thaliana
Subsystem of Published model AraGEM, a genome-scale metabolic model of Arabidopsis thaliana. It holds 25 reactions and 24 genes.
The model file names no subsystems; reactions are grouped by the subsystem or pathway that their identifiers have in BiGG, VMH, KEGG or MetaCyc, so a group may be only a fragment of its pathway.

reaction | equation | compartment | EC | gene rule | PMID
phytochromobilin:ferredoxin oxidoreductase, chloroplast / phytochromobilin synthase (HY2) | Biliverdin + Reduced ferredoxin -> Oxidized ferredoxin + (3Z)-Phytochromobilin | cytosol | - | HY2 [AT3G09150] | -
uroporphyrinogen decarboxylase, putative / UPD, putative | Uroporphyrinogen I -> 4 CO2_c + Coproporphyrinogen I | cytosol | - | - | -
porphobilinogen synthase, putative / delta-aminolevulinic acid dehydratase, putative | 2 5-Aminolevulinate -> 2 H2O_c + Porphobilinogen | cytosol | - | hemb2 [AT1G44318] or HEMB1 [AT1G69740] | -
hydroxymethylbilane synthase (porphobilinogen deaminase, chloroplast) (pre-uroporphyrinogen synthase) | H2O_c + 4 Porphobilinogen -> Hydroxymethylbilane + 4 NH3_c | cytosol | - | HEMC [AT5G08280] | -
4.2.1.75 | Hydroxymethylbilane -> H2O_c + Uroporphyrinogen III | cytosol | - | - | -
magnesium-chelatase subunit chlD, chloroplast, putative / Mg-protoporphyrin IX chelatase, putative (CHLD) | ATP_c + H2O_c + Magnesium + Protoporphyrin -> ADP_c + 2 H+_c + Magnesium protoporphyrin + Orthophosphate_c | cytosol | - | ALB1 [AT1G08520] or CHLI1 [AT4G18480] or GUN5 [AT5G13630] | -
protochlorophyllide reductase C, chloroplast / PCR C / NADPH-protochlorophyllide oxidoreductase C (PORC) | H+_c + NADPH + Protochlorophyllide -> Chlorophyllide + NADP+ | cytosol | - | - | -
chlorophyll synthetase, putative | Chlorophyllide + Phytyl diphosphate -> Chlorophyll a_c + Pyrophosphate_c | cytosol | - | G4 [AT3G51820] | -
coronatine-responsive protein / coronatine-induced protein 1 (CORI1) | Chlorophyll a_c + H2O_c -> Chlorophyllide + Phytol | cytosol | - | CLH1 [AT1G19670] or CLH2 [AT5G43860] | -
glutamyl-tRNA reductase 2 / GluTR (HEMA2) | H+_c + L-Glutamyl-tRNA(Glu)_c + NADPH -> NADP+ + (S)-4-Amino-5-oxopentanoate + tRNA(Glu)_c | cytosol | - | HEMA2 [AT1G09940] or HEMA1 [AT1G58290] or HEMA3 [AT2G31250] | -
glutamate-1-semialdehyde 2,1-aminomutase 2 (GSA 2) / glutamate-1-semialdehyde aminotransferase 2 (GSA-AT 2) | (S)-4-Amino-5-oxopentanoate -> 5-Aminolevulinate | cytosol | - | GSA2 [AT3G48730] or GSA1 [AT5G63570] | -
glutamate-tRNA ligase (glutamyl-tRNA synthetase) (GluRS), putative | ATP_c + L-Glutamate_c + tRNA(Glu)_c -> AMP_c + L-Glutamyl-tRNA(Glu)_c + Pyrophosphate_c | cytosol | - | - | -
dicarboxylate diiron protein, putative (Crd1) | H+_c + Magnesium protoporphyrin monomethyl ester + NADPH + Oxygen_c <-> 13(1)-Hydroxy-magnesium-protoporphyrin IX 13-monomethyl ester + H2O_c + NADP+ | cytosol | - | CRD1 [AT3G56940] | -
dicarboxylate diiron protein, putative (Crd1) | 13(1)-Hydroxy-magnesium-protoporphyrin IX 13-monomethyl ester + H+_c + NADPH + Oxygen_c <-> 13(1)-Oxo-magnesium-protoporphyrin IX 13-monomethyl ester + 2 H2O_c + NADP+ | cytosol | - | CRD1 [AT3G56940] | -
dicarboxylate diiron protein, putative (Crd1) | 13(1)-Oxo-magnesium-protoporphyrin IX 13-monomethyl ester + H+_c + NADPH + Oxygen_c <-> Divinylprotochlorophyllide + 2 H2O_c + NADP+ | cytosol | - | CRD1 [AT3G56940] | -
protochlorophyllide reductase C, chloroplast / PCR C / NADPH-protochlorophyllide oxidoreductase C (PORC) | Divinylprotochlorophyllide + H+_c + NADPH -> Divinyl chlorophyllide a + NADP+ | cytosol | - | - | -
magnesium-protoporphyrin O-methyltransferase, putative / magnesium-protoporphyrin IX methyltransferase, putative | Magnesium protoporphyrin + S-Adenosyl-L-methionine -> Magnesium protoporphyrin monomethyl ester + S-Adenosyl-L-homocysteine | cytosol | - | - | -
urophorphyrin III methylase (gb|AAB92676.1) | 2 S-Adenosyl-L-methionine + Uroporphyrinogen III -> Precorrin 2 + 2 S-Adenosyl-L-homocysteine | cytosol | - | UPM1 [AT5G40850] | -
uroporphyrinogen decarboxylase, putative / UPD, putative | Uroporphyrinogen III -> 4 CO2_c + Coproporphyrinogen III | cytosol | - | - | -
coproporphyrinogen III oxidase, putative / coproporphyrinogenase, putative / coprogen oxidase, putative | Coproporphyrinogen III + Oxygen_c -> 2 CO2_c + 2 H2O_c + Protoporphyrinogen IX | cytosol | - | LIN2 [AT1G03475] | -
protoporphyrinogen oxidase (PPOX) | 3 Oxygen_c + 2 Protoporphyrinogen IX -> 6 H2O_c + 2 Protoporphyrin | cytosol | - | PPOX [AT4G01690] or HEMG2 [AT5G14220] | -
ferrochelatase II | Fe2+ + Protoporphyrin -> 2 H+_c + Heme | cytosol | - | FC1 [AT5G26030] | -
COX10 (CYTOCHROME C OXIDASE 10); prenyltransferase | Heme -> Heme O | cytosol | - | COX10 [AT2G44520] | -
COX15 (CYTOCHROME C OXIDASE 15)  [SP:Q9FKT8_ARATH] | Heme O -> Heme A | cytosol | - | COX15 [AT5G56090] | -
coproporphyrinogen oxidase - related | Coproporphyrinogen III + 2 S-Adenosyl-L-methionine -> 2 5'-Deoxyadenosine + 2 CO2_c + 2 L-Methionine + Protoporphyrinogen IX | cytosol | - | AT5G63290 | -